Cysteine Metabolism in Corynebacterium pseudodiphtheriticum DSM 44287
Subsystem of EMBL GEMs Corynebacterium pseudodiphtheriticum DSM 44287, a genome-scale metabolic model of Corynebacterium pseudodiphtheriticum DSM 44287. It holds 10 reactions and 7 genes.
The model file names no subsystems; reactions are grouped by the subsystem or pathway that their identifiers have in BiGG, VMH, KEGG or MetaCyc, so a group may be only a fragment of its pathway.

1. Alanyl aminopeptidase (cys-gly), EC 3.4.13.18
   Cys-Gly + H2O -> L-Cysteine + Glycine  (cytosol)
   Genes: WP_023019202.1 or WP_027018022.1

2. Cysteine synthase  Thiosulfate, EC 2.5.1.47, 2.5.1.49, 4.2.99.8
   O-Acetyl-L-serine + Reduced thioredoxin + Thiosulfate <-> Acetate + L-Cysteine + H+ + Sulfite + Oxidized thioredoxin  (cytosol)
   Genes: WP_027018056.1

3. Sulfate adenyltransferase, EC 2.7.7.4
   ATP + GTP + H2O + Sulfate -> Adenosine 5'-phosphosulfate + GDP + Phosphate + Diphosphate  (cytosol)
   Genes: WP_027017517.1

4. Adenylyl-sulfate kinase, EC 2.7.1.25
   Adenosine 5'-phosphosulfate + ATP -> ADP + H+ + 3'-Phosphoadenylyl sulfate  (cytosol)

5. Phosphoadenylyl-sulfate reductase (thioredoxin), EC 1.8.4.8
   3'-Phosphoadenylyl sulfate + Reduced thioredoxin -> 2 H+ + Adenosine 3',5'-bisphosphate + Sulfite + Oxidized thioredoxin  (cytosol)
   Genes: trxA [WP_023018757_1]

6. 3',5'-bisphosphate nucleotidase, EC 3.1.3.7
   H2O + Adenosine 3',5'-bisphosphate -> AMP + Phosphate  (cytosol)
   Genes: WP_027017633.1

7. Serine O-acetyltransferase, EC 2.3.1.30
   Acetyl-CoA + L-Serine <-> O-Acetyl-L-serine + CoA  (cytosol)
   Genes: WP_021354035.1

8. Cysteine synthase, EC 2.5.1.65
   O-Acetyl-L-serine + Hydrogen sulfide -> Acetate + L-Cysteine + H+  (cytosol)
   Genes: WP_027018056.1

9. Cysteine synthase, EC 2.5.1.47, 2.5.1.65
   O-Acetyl-L-serine + Hydrogen sulfide -> Acetate + L-Cysteine  (cytosol)
   Genes: WP_027018056.1

10. O-acetyl-L-serine sulfhydrylase, EC 2.5.1.47
   O-Acetyl-L-serine + Thiosulfate -> Acetate + S-Sulfo-L-cysteine  (cytosol)
   Genes: WP_027018056.1